Caprolactam degradation in Corynebacterium kroppenstedtii (strain DSM 44385 / CCUG 35717)
Subsystem of Path2Models BMID000000140609, a genome-scale metabolic model of Corynebacterium kroppenstedtii (strain DSM 44385 / CCUG 35717). It holds 2 reactions and 7 genes.
The model assigns no subsystems; reactions are grouped by the KEGG pathway of their KEGG reaction, so a group may be only a fragment of its pathway. Arrows are two-way because the pipeline did not curate directions.

reaction | equation | compartment | EC | gene rule | PMID
(3S)-3-hydroxyacyl-CoA hydro-lyase | H2O + 2,3-didehydroadipoyl-CoA <-> 3-hydroxyadipyl-CoA | intracellular | 4.2.1.17 | CKROP_RS02215 [ckrop_0451] or CKROP_RS01255 [ckrop_0257] | -
(S)-3-hydroxyacyl-CoA:NAD+ oxidoreductase | H(+) + NADH(2-) + 3-oxoadipyl-CoA(5-) <-> 3-hydroxyadipyl-CoA + NAD(+) | intracellular | 1.1.1.157, 1.1.1.35 | CKROP_RS06625 [ckrop_1338] or CKROP_RS09730 [ckrop_1979] or CKROP_RS01255 [ckrop_0257] or MetaCyc_GI7D_258_MONOMER or MetaCyc_GI7D_1328_MONOMER or MetaCyc_GI7D_1950_MONOMER | -

Genes: CKROP_RS02215, CKROP_RS01255, CKROP_RS06625, CKROP_RS09730, MetaCyc_GI7D_258_MONOMER, MetaCyc_GI7D_1328_MONOMER, MetaCyc_GI7D_1950_MONOMER